AGORA2 Acinetobacter haemolyticus TG21157: Aminosugar metabolism
Organism: Acinetobacter haemolyticus TG21157
16 reactions and 20 genes.

1. N-Acyl-D-glucosamine 6-phosphate 2-epimerase
   N-Acyl-D-mannosamine 6-phosphate <=> N-Acyl-D-glucosamine 6-phosphate  (cytosol)
   Genes: B795_RS0105985

2. CDPglucose 4,6-hydro-lyase, EC 4.2.1.45
   CDPglucose => CDP-4-dehydro-6-deoxy-D-glucose + H2O  (cytosol)
   Genes: WP_026056268.1 or B795_RS0101565

3. UDPglucosamine 4-epimerase
   UDP-glucosamine <=> UDP-galactosamine  (cytosol)
   Genes: B795_RS0109420 or B795_RS0105635 or B795_RS0113660 or DS737_RS08865 [WP_008941473.1] or WP_017396652.1

4. Glutamine-Fructose-6-Phosphate Transaminase, EC 2.6.1.16
   D-Fructose 6-phosphate + L-glutamine => D-Glucosamine 6-phosphate + L-glutamate  (cytosol)
   Genes: 1221299.3.56.peg

5. UDP-N-Acetylglucosamine Diphosphorylase, EC 2.7.7.23
   N-Acetyl-D-glucosamine 1-phosphate + H+ + UTP => Diphosphate + UDP-N-acetyl-alpha-D-glucosamine(2-)  (cytosol)
   Genes: 1221299.3.55_5_4.peg

6. UDP-N-acetylglucosamine 2-epimerase, EC 5.1.3.14
   UDP-N-acetyl-alpha-D-glucosamine(2-) <=> UDP-N-acetyl-D-mannosamine  (cytosol)
   Genes: WP_017396651.1 or B795_RS0109380

7. UDP-N-acetyl-D-mannosamine oxidoreductase, EC 1.1.1.336
   H2O + 2 NAD+ + UDP-N-acetyl-D-mannosamine => 3 H+ + 2 NADH + UDP-N-acetyl-D-mannosaminouronate  (cytosol)
   Genes: WP_008942473.1

8. UDP-N-acetyl-D-glucosamine 2-epimerase (Hydrolysis), EC 3.2.1.183, 5.1.3.14, 5.1.3.7
   H2O + UDP-N-acetyl-alpha-D-glucosamine(2-) <=> N-acetyl-D-mannosamine + H+ + UDP  (cytosol)
   Genes: WP_017396651.1 or B795_RS0109380

9. N-acetylneuraminate synthase, EC 2.5.1.56, 4.1.3.19
   N-acetyl-D-mannosamine + H2O + Phosphoenolpyruvate => N-acetylneuraminate + phosphate  (cytosol)
   Genes: metK [WP_004638816.1]

10. Acetyl-CoA:N-acetylneuraminate 4-O-acetyltransferase
   Acetyl-CoA + N-acetylneuraminate <=> N-Acetyl-4-O-acetylneuraminate + CoA  (cytosol)
   Genes: WP_016541979.1

11. N-Acetyl-D-mannosamine 6-phosphate hydrolase
   N-acetyl-D-mannosamine + phosphate <=> N-acetyl-D-mannosamine 6-phosphate(2-) + H2O  (cytosol)
   Genes: WP_017396708.1

12. N-Acetylneuraminate 9-Phosphate Pyruvate-Lyase (Pyruvate-Phosphorylating), EC 2.5.1.57
   N-acetyl-D-mannosamine 6-phosphate(2-) + H2O + Phosphoenolpyruvate => N-Acetylneuraminate 9-phosphate + phosphate  (cytosol)
   Genes: metK [WP_004638816.1]

13. N-acetylmannosamine 6-phosphate epimerase, EC 5.1.3.9
   N-acetyl-D-mannosamine 6-phosphate(2-) <=> N-acetyl-D-glucosamine 6-phosphate(2-)  (cytosol)
   Genes: B795_RS0105985

14. UDP-N-Acetylglucosamine 4-Epimerase, EC 5.1.3.7
   UDP-N-acetyl-alpha-D-glucosamine(2-) <=> UDP-N-acetyl-D-galactosamine(2-)  (cytosol)
   Genes: WP_017396652.1 or DS737_RS08865 [WP_008941473.1] or B795_RS0109420 or B795_RS0105635 or B795_RS0113660

15. UDP-N-acetylglucosamine acyltransferase, EC 2.3.1.129
   (R)-3-Hydroxytetradecanoyl-[acyl-carrier protein] + UDP-N-acetyl-alpha-D-glucosamine(2-) <=> acyl carrier protein + UDP-3-O-(3-hydroxytetradecanoyl)-N-acetylglucosamine  (cytosol)
   Genes: lpxA [WP_004639009.1] or B795_RS0113770

16. UDP-N-acetylglucosamine 1-carboxyvinyltransferase (EC 2.5.1.7)
   Phosphoenolpyruvate + UDP-N-acetyl-alpha-D-glucosamine(2-) <=> phosphate + UDP-N-acetyl-3-O-(1-carboxyvinyl)-D-glucosamine  (cytosol)
   Genes: murA [WP_004637998.1] or B795_RS0115210